Galactose metabolism in Luteibacter rhizovicinus DSM 16549
Subsystem of KBase model GCF_001887595.1, a genome-scale metabolic model of Luteibacter rhizovicinus DSM 16549. It holds 9 reactions and 10 genes.
The model file names no subsystems; reactions are grouped by the subsystem or pathway that their identifiers have in BiGG, VMH, KEGG or MetaCyc, so a group may be only a fragment of its pathway.

- ATP + D-Tagatose 6-phosphate <-> ADP + H+ + D-Tagatose 1,6-biphosphate in the cytosol. ATP:D-tagatose-6-phosphate 1-phosphotransferase (EC 2.7.1.11, 2.7.1.144, 2.7.1.56), encoded by BJI69_RS10070.
- D-Galactonate -> H2O + 2-Dehydro-3-deoxy-D-galactonate in the cytosol. D-Galactonate hydro-lyase (EC 4.2.1.6), encoded by BJI69_RS09300.
- ATP + 2-Dehydro-3-deoxy-D-galactonate <-> ADP + H+ + 2-Dehydro-3-deoxy-D-galactonate 6-phosphate in the cytosol. ATP:2-dehydro-3-deoxy-galactonokinase (EC 2.7.1.178, 2.7.1.58), encoded by BJI69_RS09335.
- 2-Dehydro-3-deoxy-D-galactonate 6-phosphate <-> Pyruvate + Glyceraldehyde3-phosphate in the cytosol. 2-dehydro-3-deoxy-D-galactonate-6-phosphate D-glyceraldehyde-3-phosphate-lyase (pyruvate-forming) (EC 4.1.2.21, 4.1.2.55), encoded by BJI69_RS09305.
- UDP-glucose <-> UDP-galactose in the cytosol. UDPglucose 4-epimerase (EC 5.1.3.2), encoded by BJI69_RS06720 and BJI69_RS11470 and BJI69_RS13060 and BJI69_RS06385 and BJI69_RS17010.
- H2O + Stachyose -> Galactose + Melitose in the cytosol. a-galactosidase (stachyose) (EC 3.2.1.22), encoded by BJI69_RS06945.
- H2O + Melibiose <-> D-Glucose + Galactose in the cytosol. melibiose galactohydrolase (EC 3.2.1.22), encoded by BJI69_RS06945.
- H2O + Melitose -> Sucrose + Galactose in the cytosol. Raffinose galactohydrolase (EC 3.2.1.22), encoded by BJI69_RS06945.
- H2O + Manninotriose -> Galactose + Melibiose in the cytosol. rxn03838 (EC 3.2.1.22), encoded by BJI69_RS06945.

Genes: BJI69_RS10070, BJI69_RS09300, BJI69_RS06720, BJI69_RS11470, BJI69_RS13060, BJI69_RS06385, BJI69_RS17010, BJI69_RS09335, BJI69_RS06945, BJI69_RS09305